One subsystem of KBase model GCF_000024785.1, a genome-scale metabolic model of Gordonia bronchialis DSM 43247: 21 reactions and 33 genes.
The model file names no subsystems; reactions are grouped by the subsystem or pathway that their identifiers have in BiGG, VMH, KEGG or MetaCyc, so a group may be only a fragment of its pathway.

reaction | equation | compartment | EC | gene rule | PMID
p-cumic alcohol:NAD+ oxidoreductase | H2O + NAD + Betaine aldehyde -> NADH + 2 H+ + BET | cytosol | 1.2.1.8 | GBRO_RS04235 | -
ATP:L-aspartate 4-phosphotransferase | ATP + L-Aspartate <-> ADP + 4-Phospho-L-aspartate | cytosol | 2.7.2.4 | GBRO_RS02270 | -
L-Aspartate-4-semialdehyde:NADP+ oxidoreductase (phosphorylating) | NADPH + H+ + 4-Phospho-L-aspartate -> NADP + Phosphate + L-Aspartate4-semialdehyde | cytosol | 1.2.1.11 | GBRO_RS02275 | -
L-Homoserine:NAD+ oxidoreductase | NAD + L-Homoserine <-> NADH + H+ + L-Aspartate4-semialdehyde | cytosol | 1.1.1.3 | GBRO_RS09365 | -
L-Homoserine:NADP+ oxidoreductase | NADP + L-Homoserine <-> NADPH + H+ + L-Aspartate4-semialdehyde | cytosol | 1.1.1.3 | GBRO_RS09365 | -
ATP:(R)-glycerate 3-phosphotransferase | ATP + Glycerate <-> ADP + H+ + 3-Phosphoglycerate | cytosol | 2.7.1.31 | GBRO_RS15230 | -
3-Phospho-D-glycerate:NAD+ 2-oxidoreductase | NAD + 3-Phosphoglycerate <-> NADH + H+ + 3-Phosphonooxypyruvate | cytosol | 1.1.1.95 | GBRO_RS16045 and GBRO_RS20870 and GBRO_RS22690 and GBRO_RS20215 and GBRO_RS20880 | -
3-Phosphoserine:2-oxoglutarate aminotransferase | 2-Oxoglutarate + phosphoserine <-> L-Glutamate + 3-Phosphonooxypyruvate | cytosol | 2.6.1.52 | GBRO_RS06195 | -
Sarcosine:oxygen oxidoreductase (demethylating) | H2O + O2 + Sarcosine -> H2O2 + Glycine + Formaldehyde | cytosol | 1.5.3.1 | GBRO_RS23810 | -
5,10-Methylenetetrahydrofolate:glycine hydroxymethyltransferase | H2O + Glycine + 5-10-Methylenetetrahydrofolate <-> L-Serine + Tetrahydrofolate | cytosol | 2.1.2.1 | GBRO_RS09420 and GBRO_RS08175 | -
L-serine hydro-lyase [adding 1-C-(indol-3-yl)glycerol 3-phosphate; L-tryptophan and glyceraldehyde-3-phosphate-forming] | L-Serine + Indoleglycerol phosphate -> H2O + L-Tryptophan + Glyceraldehyde3-phosphate | cytosol | 4.2.1.20 | GBRO_RS14635 and GBRO_RS14640 | -
S-aminomethyldihydrolipoylprotein:(6S)-tetrahydrofolate aminomethyltransferase (ammonia-forming) | Tetrahydrofolate + S-Aminomethyldihydrolipoylprotein -> NH3 + 5-10-Methylenetetrahydrofolate + Dihydrolipolprotein | cytosol | 2.1.2.10 | GBRO_RS13770 and GBRO_RS15260 | -
dihydrolipoylprotein:NAD+ oxidoreductase | NAD + Dihydrolipolprotein <-> NADH + H+ + Lipoylprotein | cytosol | 1.8.1.4 | (GBRO_RS08825 and GBRO_RS03680) or (GBRO_RS13770 and GBRO_RS13735) or GBRO_RS13770 | -
glycine:lipoylprotein oxidoreductase (decarboxylating and acceptor-aminomethylating) | Glycine + H+ + Lipoylprotein -> CO2 + S-Aminomethyldihydrolipoylprotein | cytosol | 1.4.4.2 | GBRO_RS13735 | -
glycine:oxygen oxidoreductase (deaminating) | H2O + O2 + Glycine -> NH3 + H2O2 + Glyoxalate | cytosol | 1.4.3.19, 1.4.3.2, 1.4.3.3 | GBRO_RS21805 | -
p-Cumic alcohol:NADP+ oxidoreductase | H2O + NADP + Betaine aldehyde -> NADPH + 2 H+ + BET | cytosol | 1.2.1.8 | GBRO_RS04235 | -
ATP:L-homoserine O-phosphotransferase | ATP + L-Homoserine <-> ADP + H+ + O-Phospho-L-homoserine | cytosol | 2.7.1.39 | GBRO_RS09375 | -
O-phospho-L-homoserine phosphate-lyase (adding water;L-threonine-forming) | H2O + O-Phospho-L-homoserine -> Phosphate + L-Threonine | cytosol | 4.2.3.1, 4.2.99.2 | GBRO_RS23060 and GBRO_RS09370 | -
L-threonine ammonia-lyase (2-oxobutanoate-forming) | L-Threonine -> NH3 + 2-Oxobutyrate | cytosol | 4.3.1.19 | GBRO_RS07955 or GBRO_RS14855 or GBRO_RS08645 | -
O-phospho-L-serine phosphohydrolase | H2O + phosphoserine -> Phosphate + L-Serine | cytosol | 3.1.3.3 | GBRO_RS16325 and GBRO_RS04980 and GBRO_RS23080 and GBRO_RS02540 | -
L-cystathionine cysteine-lyase (deaminating; 2-oxobutanoate-forming) | H2O + Cystathionine -> NH3 + L-Cysteine + 2-Oxobutyrate | cytosol | 4.4.1.1 | GBRO_RS07950 | -

Subsystem: Glycine, serine and threonine metabolism